One subsystem of 1496.2747.PATRIC.KEGGprot.bhi (csbl/cdifficile_diet_interactions), a genome-scale metabolic model of an organism or community that the file does not name: 4 reactions and 4 genes.
The model file names no subsystems; reactions are grouped by the subsystem or pathway that their identifiers have in BiGG, VMH, KEGG or MetaCyc, so a group may be only a fragment of its pathway.
The model names genes by KEGG entries, such as cdf:CD630_04480. These are probably homologs, not this organism's own genes.

1. Ornithine Racemase, EC 5.1.1.10, 5.1.1.12, 5.1.1.9
   Ornithine <=> D-Ornithine  (cytosol)
   Genes: cdf:CD630_04480

2. D-Ornithine 4,5-aminomutase, EC 5.4.3.5
   D-Ornithine <=> 2,4-Diaminopentanoate  (cytosol)
   Genes: cdf:CD630_04450 or cdf:CD630_04460

3. D-Threo-2,4-Diaminopentanoate:Nadp+ Oxidoreductase(Deaminating), EC 1.4.1.12
   H2O + NADP + 2,4-Diaminopentanoate <=> 2-Amino-4-oxopentanoate + NADPH + NH3 + H+  (cytosol)
   Genes: cdf:CD630_04420

4. D-threo-2,4-diaminopentanoate:NAD+ oxidoreductase (deaminating), EC 1.4.1.12
   H2O + NAD + 2,4-Diaminopentanoate <=> NADH + NH3 + H+ + 2-Amino-4-oxopentanoate  (cytosol)
   Genes: cdf:CD630_04420

Subsystem: D-Arginine and D-ornithine metabolism